No description (dengxiao01/model_contorl), a genome-scale metabolic model of Enterococcus faecalis V583: subsystems with one or two reactions
The model file names no subsystems; reactions are grouped by the subsystem or pathway that their identifiers have in BiGG, VMH, KEGG or MetaCyc, so a group may be only a fragment of its pathway.

Glutamate metabolism
1. mnxr100030, EC 1.4.1.13, 1.4.1.14, 1.4.7.1, 2.4.2.14, 3.5.1.2, 3.5.1.38, 4.3.3.6, 6.3.4.2, 6.3.5.2, 6.3.5.4, 6.3.5.5, 6.3.5.7
   L-glutamine + H2O <=> NH4(+) + L-glutamate  (generic compartment 1)
   Genes: purQ;EF_1783

Glutamate metabolism;Glutathione metabolism
1. mnxr100074, EC 6.3.2.2
   H(+) + ADP + L-gamma-glutamyl-L-cysteine + phosphate <=> ATP + L-cysteine + L-glutamate  (generic compartment 1)
   Genes: gshAB;gshF;EF_3089

Threonine and Lysine Metabolism
1. mnxr100737, EC 2.7.1.39
   O-phospho-L-homoserine + H(+) + ADP <=> L-homoserine + ATP  (generic compartment 1)
   Genes: thrB;EF_2420
2. mnxr97143, EC 5.1.1.7
   meso-2,6-diaminoheptanedioate <=> (2S,6S)-2,6-diaminoheptanedioate  (generic compartment 1)
   Genes: dapF;EF_0464

Biosynthesis of steroids
1. mnxr100796, EC 5.3.3.2
   dimethylallyl diphosphate <=> isopentenyl diphosphate  (generic compartment 1)
   Genes: fni;EF_0901
2. mnxr188381, EC 4.6.1.12
   CMP + 2-C-methyl-D-erythritol 2,4-cyclic diphosphate <=> 4-CDP-2-C-methyl-D-erythritol 2-phosphate  (generic compartment 1)
   Genes: ispF;EF_0042

Methylglyoxal Metabolism
1. mnxr101551, EC 4.2.3.3
   methylglyoxal + phosphate <=> dihydroxyacetone phosphate  (generic compartment 1)
   Genes: mgsA;EF_0939

Glycolysis/Gluconeogenesis/Entner-Doudoroff pathway
1. mnxr102547, EC 5.4.2.1, 5.4.2.11, 5.4.2.12
   (2R)-2-phosphoglycerate <=> (2R)-3-phosphoglycerate  (generic compartment 1)
   Genes: gpmA;gpm;EF_0195

Phenylalanine, tyrosine and tryptophan biosynthesis
1. mnxr103226, EC 2.5.1.19
   3-phosphoshikimate + phosphoenolpyruvate <=> 5-O-(1-carboxyvinyl)-3-phosphoshikimate + phosphate  (generic compartment 1)
   Genes: aroA;EF_1566

Tyrosine metabolism
1. mnxr104990, EC 4.1.1.25, 4.1.1.28
   CO2 + tyramine <=> H(+) + L-tyrosine  (generic compartment 1)
   Genes: tdc;tdcA;EF_0634
2. mnxr94896, EC 4.1.1.22, 4.1.1.25, 4.1.1.28
   CO2 + dopamine <=> H(+) + L-dopa  (generic compartment 1)
   Genes: tdc;tdcA;EF_0634

Lysine biosynthesis
1. mnxr108727, EC 1.17.1.8
   NADH + (2S,4S)-4-hydroxy-2,3,4,5-tetrahydrodipicolinate + H(+) <=> (S)-2,3,4,5-tetrahydrodipicolinate + NAD(+) + H2O  (generic compartment 1)
   Genes: dapB;EF_1557

peptidoglycan biosynthesis II (staphylococci)
1. mnxr109724, EC 2.7.8.13
   UMP + Mur2Ac(oyl-L-Ala-gamma-D-Glu-L-Lys-D-Ala-D-Ala)-di-trans,octa-cis-undecaprenyl diphosphate <=> UDP-N-acetyl-alpha-D-muramoyl-L-alanyl-gamma-D-glutamyl-L-lysyl-D-alanyl-D-alanine + di-trans,octa-cis-undecaprenyl phosphate  (generic compartment 1)
   Genes: mraY;EF_0992

vancomycin resistance I
1. mnxr113004, EC 6.1.2.1, 6.3.2.4
   D-alanine + ATP + (R)-lactate <=> ADP + D-alanyl-(R)-lactate + phosphate  (generic compartment 1)
   Genes: vanB;vanB2;EF_2294

Amino acid metabolism: Lysine biosynthesis
1. mnxr113514, EC 4.3.3.7
   (2S,4S)-4-hydroxy-2,3,4,5-tetrahydrodipicolinate + H(+) + H2O <=> pyruvate + L-aspartate 4-semialdehyde  (generic compartment 1)
   Genes: dapA;EF_1184
2. mnxr148597, EC 1.17.1.8
   (2S,4S)-4-hydroxy-2,3,4,5-tetrahydrodipicolinate + H(+) + NADPH <=> (S)-2,3,4,5-tetrahydrodipicolinate + NADP(+) + H2O  (generic compartment 1)
   Genes: dapB;EF_1557

NADH repair (prokaryotes)
1. mnxr113625, EC 4.2.1.-, 4.2.1.136
   NADH + H(+) + AMP + phosphate <=> (6S)-NADHX + ADP  (generic compartment 1)
   Genes: nnrD;EF_1790

NADPH repair (prokaryotes)
1. mnxr113626, EC 4.2.1.-, 4.2.1.136
   H(+) + AMP + NADPH + phosphate <=> (6S)-NADPHX + ADP  (generic compartment 1)
   Genes: nnrD;EF_1790

Thiamine metabolism
1. mnxr114031, EC 2.5.1.3
   4-amino-2-methyl-5-(diphosphooxymethyl)pyrimidine + 2 H(+) + 2-(2-carboxy-4-methylthiazol-5-yl)ethyl phosphate <=> diphosphate + CO2 + thiamine phosphate  (generic compartment 1)
   Genes: thiE;EF_2776

superpathway of fucose and rhamnose degradation
1. mnxr114134, EC 5.1.3.-, 5.1.3.32
   alpha-L-rhamnose <=> beta-L-rhamnose  (generic compartment 1)
   Genes: rhaM;EF_0436

thiamine diphosphate biosynthesis I (E. coli)
1. mnxr114610, EC 2.5.1.3
   4-amino-2-methyl-5-(diphosphooxymethyl)pyrimidine + 2 H(+) + 2-[(2R,5Z)-2-carboxy-4-methylthiazol-5(2H)-ylidene]ethyl phosphate <=> diphosphate + CO2 + thiamine phosphate  (generic compartment 1)
   Genes: thiE;EF_2776

heme b biosynthesis IV (Gram-positive bacteria)
1. mnxr114626, EC 4.99.1.9
   coproporphyrin III + Fe(2+) <=> 2 H(+) + Fe-coproporphyrin III  (generic compartment 1)
   Genes: cpfC;EF_1989

CDP-diacylglycerol biosynthesis III
1. mnxr122885, EC 2.3.1.275
   an acyl phosphate + sn-glycerol 3-phosphate <=> a 1-acyl-sn-glycero-3-phosphate + phosphate  (generic compartment 1)
   Genes: plsY;EF_1643

Oxidative Phosphorylation
1. mnxr145285, EC 3.1.3.1, 3.1.3.2, 3.6.1.1, 3.6.2.1
   diphosphate + H2O <=> H(+) + 2 phosphate  (generic compartment 1)
   Genes: ppaC;EF_1611

S-adenosyl-L-methionine cycle I
1. mnxr146295, EC 4.4.1.21
   (S)-4,5-dihydroxypentane-2,3-dione + L-homocysteine <=> S-(5-deoxy-beta-D-ribos-5-yl)-L-homocysteine  (generic compartment 1)
   Genes: luxS;EF_1182

Fructose and mannose metabolism
1. mnxr146305, EC 5.3.1.14
   L-rhamnulose <=> L-rhamnopyranose  (generic compartment 1)
   Genes: rhaA;EF_0434

Calvin-Benson-Bassham cycle
1. mnxr146354, EC 5.3.1.6, 5.3.1.9
   D-ribulose 5-phosphate <=> aldehydo-D-ribose 5-phosphate  (generic compartment 1)
   Genes: rpiA;EF_0197

D-Glutamine and D-glutamate metabolism
1. mnxr146663, EC 6.3.2.9
   H(+) + ADP + UDP-N-acetyl-alpha-D-muramoyl-L-alanyl-D-glutamate + phosphate <=> D-glutamate + ATP + UDP-N-acetyl-alpha-D-muramoyl-L-alanine  (generic compartment 1)
   Genes: murD;EF_0993

Carbohydrates and related molecules
1. mnxr148697, EC 5.3.1.17
   3-deoxy-D-glycero-2,5-hexodiulosonate <=> 5-dehydro-4-deoxy-D-glucuronate  (generic compartment 1)
   Genes: kduI1;kduI-1;EF_0425 or kduI2;kduI-2;EF_2264

ribose phosphorylation
1. mnxr150194, EC 5.-.-.-, 5.4.99.-, 5.4.99.62
   beta-D-ribofuranose <=> beta-D-ribopyranose  (generic compartment 1)
   Genes: rbsD;EF_2960

Amino sugar and nucleotide sugar metabolism
1. mnxr151354, EC 4.2.1.126
   N-acetyl-beta-D-muramate 6-phosphate + H2O <=> N-acetyl-alpha-D-glucosamine 6-phosphate + (R)-lactate  (generic compartment 1)
   Genes: murQ1;EF_0459 or murQ2;EF_2436

Biomass and maintenance functions
1. mnxr153054, EC 2.3.1.193, 2.7.1.1, 2.7.1.2, 2.7.11.24, 3.1.3.1, 3.1.3.2, 3.1.3.29, 3.4.21.53, 3.6.1.-, 3.6.1.15, 3.6.1.3, 3.6.1.5, 3.6.1.8, 3.6.2.1, 3.6.3.1, 3.6.3.10, 3.6.3.11, 3.6.3.12, 3.6.3.14, 3.6.3.15, 3.6.3.16, 3.6.3.17, 3.6.3.18, 3.6.3.19, 3.6.3.2, 3.6.3.20, 3.6.3.21, 3.6.3.22, 3.6.3.23, 3.6.3.24, 3.6.3.25, 3.6.3.26, 3.6.3.27, 3.6.3.28, 3.6.3.29, 3.6.3.3, 3.6.3.30, 3.6.3.31, 3.6.3.32, 3.6.3.33, 3.6.3.34, 3.6.3.35, 3.6.3.36, 3.6.3.37, 3.6.3.38, 3.6.3.39, 3.6.3.4, 3.6.3.40, 3.6.3.41, 3.6.3.42, 3.6.3.43, 3.6.3.44, 3.6.3.46, 3.6.3.47, 3.6.3.48, 3.6.3.49, 3.6.3.5, 3.6.3.50, 3.6.3.51, 3.6.3.52, 3.6.3.53, 3.6.3.54, 3.6.3.55, 3.6.3.6, 3.6.3.7, 3.6.3.8, 3.6.3.9, 3.6.4.1, 3.6.4.10, 3.6.4.11, 3.6.4.12, 3.6.4.13, 3.6.4.2, 3.6.4.3, 3.6.4.4, 3.6.4.5, 3.6.4.6, 3.6.4.7, 3.6.4.8, 3.6.4.9, 5.6.1.1, 5.6.1.7, 5.6.1.8, 7.1.2.1, 7.1.2.2, 7.6.2.1, 7.6.2.2
   H(+) + ADP + phosphate <=> ATP + H2O  (generic compartment 1)
   Genes: addA;rexA;EF_1113 or rexB;EF_1112 or ruvA;EF_0066 or ruvB;EF_0067

Pentose phosphate pathway
1. mnxr153401, EC 4.1.2.4
   2-deoxy-D-ribose 5-phosphate <=> D-glyceraldehyde 3-phosphate + acetaldehyde  (generic compartment 1)
   Genes: deoC;EF_0174

Glycine and Serine Metabolism
1. mnxr188117, EC 2.1.2.1
   (6R)-5,10-methylene-5,6,7,8-tetrahydrofolate + glycine + H2O <=> (6S)-5,6,7,8-tetrahydrofolate + L-serine  (generic compartment 1)
   Genes: glyA;EF_2550

Methionine Metabolism
1. mnxr188373, EC 2.5.1.6
   (S)-S-adenosyl-L-methionine + diphosphate + phosphate <=> ATP + L-methionine + H2O  (generic compartment 1)
   Genes: metK;EF_0784

NAD Metabolism
1. mnxr188513, EC 2.7.7.1, 2.7.7.18
   deamido-NAD(+) + diphosphate <=> nicotinate beta-D-ribonucleotide + H(+) + ATP  (generic compartment 1)
   Genes: nadD;EF_2871

Propanoate metabolism
1. mnxr188623, EC 2.3.1.-, 2.3.1.222, 2.3.1.8
   propanoyl-CoA + phosphate <=> propanoyl phosphate + CoA  (generic compartment 1)
   Genes: pduL;EF_1621

Histidine metabolism
1. mnxr189826, EC 2.7.6.1
   alpha-D-ribose 5-phosphate + ATP <=> 5-phospho-alpha-D-ribose 1-diphosphate + 3 H(+) + AMP  (generic compartment 1)
   Genes: prs1;prs2;prsA-1;EF_2073 or prs2;prs1;prsA-2;EF_3163

Murein Recycling
1. mnxr190640, EC 3.4.11.19, 3.4.13.22, 3.4.17.14
   D-alanyl-D-alanine + H2O <=> 2 D-alanine  (generic compartment 1)
   Genes: vanXB;vanX;EF_2293

Amino acids and related molecules
1. mnxr190690, EC 2.3.1.-, 2.3.1.89
   acetyl-CoA + (S)-2,3,4,5-tetrahydrodipicolinate + H2O <=> L-2-acetamido-6-oxoheptanedioate + CoA  (generic compartment 1)
   Genes: dapH;EF_1133
2. mnxr95477, EC 3.5.1.47
   N-acetyl-(2S,6S)-2,6-diaminoheptanedioate + H2O <=> acetate + (2S,6S)-2,6-diaminoheptanedioate  (generic compartment 1)
   Genes: EF_1134

Cofactor and Prosthetic Group Biosynthesis, Pantothenate and CoA Biosynthesis
1. mnxr190696, EC 2.7.7.3
   3'-dephospho-CoA + diphosphate <=> H(+) + (R)-4'-phosphopantetheine + ATP  (generic compartment 1)
   Genes: coaD;EF_2451

ROS Detoxification
1. mnxr191196, EC 1.15.1.1
   2 superoxide + 2 H(+) <=> H2O2 + O2  (generic compartment 1)
   Genes: sodA;EF_0463

Pyruvate metabolism
1. mnxr95269, EC 2.7.2.1, 2.7.2.15, 2.7.2.2
   acetate + ATP <=> acetyl phosphate + ADP  (generic compartment 1)
   Genes: ackA;EF_1983

Polyamine metabolism
1. mnxr95529, EC 3.5.3.12
   N-carbamoylputrescine + NH4(+) <=> agmatine + H2O  (generic compartment 1)
   Genes: aguA;EF_0734

Butanoate metabolism
1. mnxr96349, EC 2.7.2.14, 2.7.2.7
   butanoyl phosphate + ADP <=> ATP + butanoate  (generic compartment 1)
   Genes: buk;EF_1662

Nucleotide Metabolism
1. mnxr97424, EC 1.3.1.14, 1.3.3.2
   NADH + H(+) + orotate <=> (S)-dihydroorotate + NAD(+)  (generic compartment 1)
   Genes: pyrDB;pyrD;pyrD-2;EF_1714

Nucleotides
1. mnxr97809, EC 3.6.1.-, 3.6.1.19, 3.6.1.23, 3.6.1.55, 3.6.1.8, 3.6.1.9
   diphosphate + H(+) + dTMP <=> dTTP + H2O  (generic compartment 1)
   Genes: maf;EF_3165

Glycerophospholipid metabolism
1. mnxr99876, EC 1.1.1.8, 1.1.1.94, 1.1.5.3
   NADH + H(+) + dihydroxyacetone phosphate <=> sn-glycerol 3-phosphate + NAD(+)  (generic compartment 1)
   Genes: gpsA;EF_1747